Fatty acid oxidation in Bacillus cereus VD156
Subsystem of AGORA2 Bacillus cereus VD156, a genome-scale metabolic model of Bacillus cereus VD156, version 2.01. It holds 15 reactions and 28 genes.

- Acetyl-CoA + Butanoyl-CoA ⇌ 3-Oxohexanoyl-CoA + Coenzyme A in the cytosol. acetyl-CoA C-acyltransferase (butanoyl-CoA) (r) (EC 2.3.1.16), encoded by IK7_RS01180 or (IK7_RS08110 or IK7_RS10380 or IK7_RS02770) or (IK7_RS08110 or WP_001206335.1 or WP_011110498.1 or IK7_RS10380 or WP_000552079.1 or WP_001077995.1 or IK7_RS02770).
- Acetyl-CoA + Hexanoyl-CoA (n-C6:0CoA) ⇌ 3-Oxooctanoyl-CoA + Coenzyme A in the cytosol. acetyl-CoA C-acyltransferase (hexanoyl-CoA) (r) (EC 2.3.1.16), encoded by IK7_RS01180 or (IK7_RS10380 or IK7_RS08110 or IK7_RS02770).
- Acetyl-CoA + Octanoyl-CoA (n-C8:0CoA) ⇌ 3-Oxodecanoyl-CoA + Coenzyme A in the cytosol. acetyl-CoA C-acyltransferase (octanoyl-CoA) (r) (EC 2.3.1.16), encoded by IK7_RS01180 or (IK7_RS10380 or IK7_RS08110 or IK7_RS02770).
- Acetyl-CoA + Decanoyl-CoA (n-C10:0CoA) ⇌ 3-Oxododecanoyl-CoA + Coenzyme A in the cytosol. acetyl-CoA C-acyltransferase (decanoyl-CoA) (r) (EC 2.3.1.16), encoded by IK7_RS01180 or (IK7_RS10380 or IK7_RS08110 or IK7_RS02770).
- Acetyl-CoA + Dodecanoyl-CoA (n-C12:0CoA) ⇌ 3-Oxotetradecanoyl-CoA + Coenzyme A in the cytosol. acetyl-CoA C-acyltransferase (dodecanoyl-CoA) (r) (EC 2.3.1.16), encoded by IK7_RS01180 or (IK7_RS02770 or IK7_RS08110 or IK7_RS10380).
- Acetyl-CoA + Tetradecanoyl-CoA (n-C14:0CoA) ⇌ 3-oxopalmitoyl-CoA(4-) + Coenzyme A in the cytosol. acetyl-CoA C-acyltransferase (tetradecanoyl-CoA) (r) (EC 2.3.1.16), encoded by IK7_RS01180 or (IK7_RS10380 or IK7_RS08110 or IK7_RS02770).
- Water + O-Acylcarnitine ⇌ R total + L-Carnitine + proton in the cytosol. O-Acylcarnitine acylhydrolase, encoded by IK7_RS11875.
- Acetyl-CoA + ATP + Bicarbonate → ADP + proton + Malonyl-CoA + hydrogenphosphate in the cytosol. Acetyl Coenzyme A Carboxylase (EC 6.4.1.2), encoded by WP_000486751.1 or (IK7_RS24775 or IK7_RS25220).
- acyl carrier protein + Malonyl-CoA ⇌ Coenzyme A + Malonyl-[acyl-carrier protein] in the cytosol. Malonyl Coenzyme A-Acp Transacylase (EC 2.3.1.85), encoded by IK7_RS29685 or WP_000515904.1 or IK7_RS29710 or IK7_RS09250.
- Malonate + Acetyl-ACP ⇌ Acetate + Malonyl-[acyl-carrier protein] in the cytosol. acetyl-[acyl-carrier-protein]: malonateS-[acyl-carrier-protein]transferase, encoded by WP_000581388.1.
- acyl carrier protein + Acetyl-CoA ⇌ Acetyl-ACP + Coenzyme A in the cytosol. Acetyl Coenzyme A Acp Transacylase (EC 2.3.1.38), encoded by IK7_RS22580 and IK7_RS22585.
- (S)-3-Hydroxyacyl-CoA + Nicotinamide adenine dinucleotide ⇌ 3-Oxoacyl-CoA + proton + Nicotinamide adenine dinucleotide - reduced in the cytosol. (3S)-3-Hydroxyacyl-CoA:NAD+ oxidoreductase, encoded by IK7_RS02765 or WP_000486394.1.
- Nicotinamide adenine dinucleotide phosphate + (R)-3-Hydroxyacyl-CoA ⇌ 3-Oxoacyl-CoA + proton + Nicotinamide adenine dinucleotide phosphate - reduced in the cytosol. (3R)-3-Hydroxyacyl-CoA:NADP+ oxidoreductase, encoded by WP_000250407.1 or IK7_RS21930.
- 3-Hydroxybutanoyl-CoA + Nicotinamide adenine dinucleotide phosphate ⇌ Acetoacetyl-CoA + 2 proton + Nicotinamide adenine dinucleotide phosphate - reduced in the cytosol. (S)-3-Hydroxybutanoyl-CoA:NADP+ oxidoreductase, encoded by WP_000538874.1 or WP_000473347.1 or IK7_RS01185.
- O2 + Palmitoyl-CoA (n-C16:0CoA) + All-trans-Retinol → Retinyl Palmitate + Coenzyme A + Water in the cytosol. Palmitoyl-CoA:retinol O-acyltransferase, encoded by WP_000067215.1 or IK7_RS00975.